Nucleotide excision repair - Burkholderia mallei ATCC 23344
KEGG pathway bma03420
Organism: Burkholderia mallei ATCC 23344 (Prokaryotes > Bacteria > Betaproteobacteria > Burkholderia)
Derived from the reference map by orthology, which does not show that the pathway is active here.
Class: Genetic Information Processing > Replication and repair

Nucleotide excision repair (NER) is a mechanism to recognize and repair bulky DNA damage caused by compounds, environmental carcinogens, and exposure to UV-light. In humans hereditary defects in the NER pathway are linked to at least three diseases: xeroderma pigmentosum (XP), Cockayne syndrome (CS), and trichothiodystrophy (TTD). The repair of damaged DNA involves at least 30 polypeptides within two different sub-pathways of NER known as transcription-coupled repair (TCR-NER) and global genome repair (GGR-NER). TCR refers to the expedited repair of lesions located in the actively transcribed strand of genes by RNA polymerase II (RNAP II). In GGR-NER the first step of damage recognition involves XPC-hHR23B complex together with XPE complex (in prokaryotes, uvrAB complex). The following steps of GGR-NER and TCR-NER are similar.

Genes:
- mfd (BMA1491): transcription-repair coupling factor [K03723; EC 5.6.2.4]
- uvrA (BMA3095): excinuclease ABC, A subunit [K03701]
- uvrA2 (BMAA0062): excinuclease ABC, subunit A, form 2 [K03701]
- uvrB (BMAA0880): excinuclease ABC, B subunit [K03702]
- uvrC (BMA0552): excinuclease ABC, C subunit [K03703]
- uvrD (BMA0928): DNA helicase II [K03657; EC 5.6.2.4]
- polA (BMAA0319): DNA polymerase I [K02335; EC 2.7.7.7]
- ligA (BMA1560): DNA ligase, NAD-dependent [K01972; EC 6.5.1.2]
